Path2Models BMID000000140761: Tropane, piperidine and pyridine alkaloid biosynthesis
Organism: Prochlorococcus marinus (strain MIT 9303)
3 reactions and 3 genes.
The model assigns no subsystems; reactions are grouped by the KEGG pathway of their KEGG reaction, so a group may be only a fragment of its pathway. Arrows are two-way because the pipeline did not curate directions.

1. L-lysine carboxy-lyase (cadaverine-forming), EC 4.1.1.18
   H(+) + L-lysinium(1+) <-> CO(2) + cadaverine  (intracellular)
   Genes: P9303_09861

2. L-Phenylalanine:2-oxoglutarate aminotransferase, EC 2.6.1.1, 2.6.1.24, 2.6.1.42, 2.6.1.5, 2.6.1.57, 2.6.1.58, 2.6.1.60, 2.6.1.7, 2.6.1.9
   2-oxoglutarate + L-phenylalanine <-> keto-phenylpyruvate + L-glutamate  (intracellular)
   Genes: P9303_27461 or P9303_14321

3. L-phenylalanine:pyruvate aminotransferase, EC 2.6.1.58
   pyruvate + L-phenylalanine <-> keto-phenylpyruvate + L-alanine zwitterion  (intracellular)
   Genes: P9303_14321 or P9303_27461

Genes: P9303_09861, P9303_27461, P9303_14321